Lactobacillus paracasei subsp. paracasei Lpp225 (Tjmoutinho/Lactobacillus): Streptomycin biosynthesis
Organism: Lacticaseibacillus paracasei subsp. paracasei Lpp225
6 reactions and 6 genes.
The model file names no subsystems; reactions are grouped by the subsystem or pathway that their identifiers have in BiGG, VMH, KEGG or MetaCyc, so a group may be only a fragment of its pathway.

1. dTTP:alpha-D-glucose-1-phosphate thymidylyltransferase, EC 2.7.7.24
   Glucose-1-phosphate + TTP <-> PPi + dTDPglucose  (cytosol)
   Genes: 1256225_._3_._peg_._2663

2. dTDPglucose 4,6-hydro-lyase, EC 4.2.1.46
   dTDPglucose -> H2O + dTDP-4-oxo-6-deoxy-D-glucose  (cytosol)
   Genes: 1256225_._3_._peg_._3079

3. dTDP-4-dehydro-6-deoxy-D-glucose 3,5-epimerase, EC 5.1.3.13
   dTDP-4-oxo-6-deoxy-D-glucose <-> dTDP-4-oxo-L-rhamnose  (cytosol)
   Genes: 1256225_._3_._peg_._2662

4. 1D-myo-Inositol 3-phosphate phosphohydrolase, EC 3.1.3.25
   H2O + Inositol 3-phosphate -> Phosphate + L-Inositol  (cytosol)
   Genes: 1256225_._3_._peg_._207

5. ATP:streptomycin 6-phosphotransferase, EC 2.7.1.72
   ATP + Streptomycin <-> ADP + Streptomycin 6-phosphate  (cytosol)
   Genes: 1256225_._3_._peg_._329

6. ATP:D-glucose 6-phosphotransferase, EC 2.7.1.1, 2.7.1.2
   ATP + D-Glucose <-> ADP + H+ + D-glucose-6-phosphate  (cytosol)
   Genes: 1256225_._3_._peg_._663

Genes: 1256225_._3_._peg_._2662, 1256225_._3_._peg_._3079, 1256225_._3_._peg_._2663, 1256225_._3_._peg_._207, 1256225_._3_._peg_._329, 1256225_._3_._peg_._663